BiGGr 562_13960: genome-scale metabolic model of Escherichia coli (genome 562.13960)
A strain model in the BiGGr repository.

The model has 2732 reactions, 1935 metabolites and 1548 genes. Metabolites by compartment: cytosol 1126, periplasm 467, extracellular space 342.
The model file names no subsystems; reactions are grouped by the subsystem or pathway that their identifiers have in BiGG, VMH, KEGG or MetaCyc, so a group may be only a fragment of its pathway.

Subsystems (reactions, genes):
- Reactions with no subsystem: 579, 265
- Exchange and demand reactions: 337, 0
- Transport, Inner Membrane: 301, 280
- Transport, Outer Membrane Porin: 268, 9
- Alternate Carbon Metabolism: 208, 214
- Cofactor and Prosthetic Group Biosynthesis: 145, 132
- Transport: 132, 107
- Nucleotide Salvage Pathway: 128, 84
- Inorganic Ion Transport and Metabolism: 68, 68
- Cell Envelope Biosynthesis: 54, 41
- Oxidative Phosphorylation: 49, 94
- Glycerophospholipid metabolism: 39, 11
- Transport, Outer Membrane: 39, 21
- Arginine and proline metabolism: 38, 40
- Membrane Lipid Metabolism: 29, 10
- Purine and Pyrimidine Biosynthesis: 26, 21
- Tyrosine, Tryptophan, and Phenylalanine Metabolism: 24, 24
- Lipopolysaccharide Biosynthesis / Recycling: 22, 23
- Threonine and Lysine Metabolism: 19, 25
- Glycolysis / Gluconeogenesis: 18, 32
- Glycine and Serine Metabolism: 18, 20
- Valine, leucine, and isoleucine metabolism: 16, 16
- Nitrogen metabolism: 14, 12
- Methionine Metabolism: 14, 10
- Citric Acid Cycle: 12, 21
- Cysteine Metabolism: 12, 20
- Pentose phosphate pathway: 12, 14
- Nucleotide Metabolism: 9, 9
- Pyruvate metabolism: 9, 34
- Methylglyoxal Metabolism: 9, 10
- Alanine and Aspartate Metabolism: 8, 12
- Histidine metabolism: 8, 9
- Metabolite Repair: 8, 2
- Anaplerotic Reactions: 7, 10
- Folate Metabolism: 7, 8
- Cofactor and Prosthetic Group Metabolism: 5, 7
- Glyoxylate Metabolism: 5, 4
- Murein Recycling: 5, 5
- Glutamate metabolism: 4, 6
- Purine metabolism: 3, 2
- Amino Acid Metabolism: 2, 2
- Carbohydrates and related molecules: 2, 4
- Alternate Carbon: 2, 1
- Inorganic polyphosphates metabolism: 1, 3
- Vitamins & Cofactor Biosynthesis: 1, 1
- Nicotinate and nicotinamide metabolism: 1, 2
- Cell Wall/Membrane/Envelope Metabolism: 1, 1
- Folate biosynthesis: 1, 1
- Nucleotides and nucleic acids: 1, 0
- Carbohydrate Metabolism: 1, 1
- Pyrimidine metabolism: 1, 2
- Glycine, serine and threonine metabolism: 1, 1
- Alternate Carbon and Nitrogen source, Amines and Polyamines Metabolism: 1, 1
- Galactose metabolism: 1, 1
- Amino acids and related molecules: 1, 1
- ROS Detoxification: 1, 2
- Other Amino Acid Metabolism: 1, 1
- Biomass and maintenance functions: 1, 0
- Benzoate degradation: 1, 1
- Glutathione metabolism: 1, 1
- Vitamin B6 metabolism: 1, 1

Biomass reaction Biomass reaction: 0.000223 (6R)-10-formyltetrahydrofolate(2-) [cytosol] + 2.6e-05 di-mu-sulfido-diiron(2+) [cytosol] + 0.000223 3-(all-trans-octaprenyl)benzene-1,2-diol [cytosol] + 0.00026 tetra-mu3-sulfido-tetrairon(2+) [cytosol] + 0.513689 L-alanine [cytosol] + 0.000223 (S)-S-adenosyl-L-methionine [cytosol] + 0.295792 L-argininium(1+) [cytosol] + 0.241055 L-asparagine [cytosol] + 0.241055 L-aspartate(1-) [cytosol] + 75.5522 ATP(4-) [cytosol] + 2e-06 biotinate [cytosol] + 0.005205 calcium(2+) [cytosol] + 0.005205 chloride [cytosol] + 0.000576 coenzyme A(4-) [cytosol] + 2.5e-05 cobalt(2+) [cytosol] + 0.133508 CTP(4-) [cytosol] + 0.000709 copper(2+) [cytosol] + 0.09158 L-cysteine zwitterion [cytosol] + 0.026166 dATP(4-) [cytosol] + 0.027017 dCTP(4-) [cytosol] + 0.027017 dGTP(4-) [cytosol] + 0.026166 dTTP(4-) [cytosol] + 0.000223 Flavin adenine dinucleotide oxidized [cytosol] + 0.006715 iron(2+) [cytosol] + 0.007808 iron(3+) [cytosol] + 0.26316 L-glutamine [cytosol] + 0.26316 L-glutamate(1-) [cytosol] + 0.612638 glycine [cytosol] + 0.215096 GTP(4-) [cytosol] + 70.0288 water [cytosol] + 0.094738 L-histidine zwitterion [cytosol] + 0.290529 L-isoleucine zwitterion [cytosol] + 0.195193 potassium(1+) [cytosol] + 0.019456 (KDO)2-lipid IVA(6-) [extracellular space] + 0.450531 L-leucine zwitterion [cytosol] + 0.343161 L-lysinium(1+) [cytosol] + 0.153686 L-methionine [cytosol] + 0.008675 magnesium(2+) [cytosol] + 0.000223 (6R)-5,10-methylenetetrahydrofolate(2-) [cytosol] + 0.000691 manganese(2+) [cytosol] + 7e-06 molybdate [cytosol] + 0.013894 Two disacharide linked murein units, pentapeptide crosslinked tetrapeptide (A2pm->D-ala) (middle of chain) [periplasm] + 0.001831 NAD(1-) [cytosol] + 0.000447 NADP(3-) [cytosol] + 0.013013 ammonium [cytosol] + 0.000323 nickel(2+) [cytosol] + 0.063814 1,2-dihexadecanoyl-sn-glycero-3-phosphoethanolamine zwitterion [periplasm] + 0.075214 Phosphatidylethanolamine (dihexadec-9enoyl, n-C16:1) [periplasm] + 0.185265 L-phenylalanine zwitterion [cytosol] + 0.000223 ferroheme b(2-) [cytosol] + 0.221055 L-proline [cytosol] + 0.000223 pyridoxal 5'-phosphate(2-) [cytosol] + 0.000223 riboflavin [cytosol] + 0.215792 L-serine [cytosol] + 0.000223 siroheme(8-) [cytosol] + 0.004338 sulfate [cytosol] + 9.8e-05 succinyl-CoA(5-) [cytosol] + 0.000223 (6S)-5,6,7,8-tetrahydrofolate(2-) [cytosol] + 0.000223 thiamine(1+) diphosphate(3-) [cytosol] + 0.253687 L-threonine zwitterion [cytosol] + 0.056843 L-tryptophan zwitterion [cytosol] + 0.137896 L-tyrosine [cytosol] + 5.5e-05 ditrans,polycis-undecaprenyl diphosphate(3-) [cytosol] + 0.144104 UTP(4-) [cytosol] + 0.423162 L-valine zwitterion [cytosol] + 0.000341 zinc(2+) [cytosol] => 75.3772 ADP(3-) [cytosol] + 75.3772 hydron [cytosol] + 75.3732 hydrogenphosphate [cytosol] + 0.773903 diphosphate(3-) [cytosol]

Biomass reaction Biomass reaction: 0.000223 (6R)-10-formyltetrahydrofolate(2-) [cytosol] + 0.000223 2-demethylmenaquinol-8 [cytosol] + 2.5e-05 di-mu-sulfido-diiron(2+) [cytosol] + 0.000248 tetra-mu3-sulfido-tetrairon(2+) [cytosol] + 0.000223 5-Methyltetrahydrofolate [cytosol] + 0.000279 acetyl-CoA(4-) [cytosol] + 0.000223 cobamamide [cytosol] + 0.499149 L-alanine [cytosol] + 0.000223 (S)-S-adenosyl-L-methionine [cytosol] + 0.28742 L-argininium(1+) [cytosol] + 0.234232 L-asparagine [cytosol] + 0.234232 L-aspartate(1-) [cytosol] + 75.5522 ATP(4-) [cytosol] + 2e-06 biotinate [cytosol] + 0.004952 calcium(2+) [cytosol] + 0.000223 chorismate(2-) [cytosol] + 0.004952 chloride [cytosol] + 0.002944 Cardiolipin (tetrahexadecanoyl, n-C16:0) [periplasm] + 0.00229 Cardiolipin (tetrahexadec-9-enoyl, n-C16:1) [periplasm] + 0.00118 Cardiolipin (tetraoctadec-11-enoyl, n-C18:1) [periplasm] + 0.000168 coenzyme A(4-) [cytosol] + 2.4e-05 cobalt(2+) [cytosol] + 0.008151 Core oligosaccharide lipid A [extracellular space] + 0.129799 CTP(4-) [cytosol] + 0.000674 copper(2+) [cytosol] + 0.088988 L-cysteine zwitterion [cytosol] + 0.024805 dATP(4-) [cytosol] + 0.025612 dCTP(4-) [cytosol] + 0.025612 dGTP(4-) [cytosol] + 0.024805 dTTP(4-) [cytosol] + 0.000223 enterobactin [cytosol] + 0.000223 Flavin adenine dinucleotide oxidized [cytosol] + 0.006388 iron(2+) [cytosol] + 0.007428 iron(3+) [cytosol] + 0.255712 L-glutamine [cytosol] + 0.255712 L-glutamate(1-) [cytosol] + 0.595297 glycine [cytosol] + 0.154187 Glycogen [cytosol] + 0.000223 glutathionate(1-) [cytosol] + 0.209121 GTP(4-) [cytosol] + 70.0288 water [cytosol] + 0.000223 ferroheme o(2-) [cytosol] + 0.092056 L-histidine zwitterion [cytosol] + 0.282306 L-isoleucine zwitterion [cytosol] + 0.18569 potassium(1+) [cytosol] + 0.437778 L-leucine zwitterion [cytosol] + 3e-06 Lipoate (protein bound) [cytosol] + 0.333448 L-lysinium(1+) [cytosol] + 3.1e-05 malonyl-CoA(5-) [cytosol] + 0.149336 L-methionine [cytosol] + 0.008253 magnesium(2+) [cytosol] + 0.000223 (6R)-5,10-methylenetetrahydrofolate(2-) [cytosol] + 0.000658 manganese(2+) [cytosol] + 7e-06 molybdate [cytosol] + 7e-06 Molybdopterin cytosine dinucleotide [cytosol] + 7e-06 Molybdopterin guanine dinucleotide [cytosol] + 0.000223 menaquinol-8 [cytosol] + 0.001345 Two linked disacharide tripeptide murein units (uncrosslinked, middle of chain) [periplasm] + 0.000605 Two disacharide linked murein units, tripeptide crosslinked tetrapeptide (A2pm->D-ala) (middle of chain) [periplasm] + 0.005381 Two linked disacharide tetrapeptide murein units (uncrosslinked, middle of chain) [periplasm] + 0.005448 Two disacharide linked murein units, tetrapeptide corsslinked tetrapeptide (A2pm->D-ala) (middle of chain) [periplasm] + 0.000673 Three disacharide linked murein units (tetrapeptide crosslinked tetrapeptide (A2pm->D-ala) & tetrapeptide corsslinked tetrapeptide (A2pm->D-ala)) (middle of chain) [periplasm] + 0.001787 NAD(1-) [cytosol] + 4.5e-05 NADH(2-) [cytosol] + 0.000112 NADP(3-) [cytosol] + 0.000335 NADPH(4-) [cytosol] + 0.012379 ammonium [cytosol] + 0.000307 nickel(2+) [cytosol] + 0.044164 1,2-dihexadecanoyl-sn-glycero-3-phosphoethanolamine zwitterion [periplasm] + 0.03435 Phosphatidylethanolamine (dihexadec-9enoyl, n-C16:1) [periplasm] + 0.017704 Phosphatidylethanolamine (dioctadec-11-enoyl, n-C18:1) [periplasm] + 0.010599 Phosphatidylglycerol (dihexadecanoyl, n-C16:0) [periplasm] + 0.008244 Phosphatidylglycerol (dihexadec-9-enoyl, n-C16:1) [periplasm] + 0.004249 Phosphatidylglycerol (dioctadec-11-enoyl, n-C18:1) [periplasm] + 0.180021 L-phenylalanine zwitterion [cytosol] + 0.000223 ferroheme b(2-) [cytosol] + 0.214798 L-proline [cytosol] + 0.03327 1,4-butanediammonium [cytosol] + 0.000223 pyridoxal 5'-phosphate(2-) [cytosol] + 0.000223 ubiquinol-8 [cytosol] + 0.000223 riboflavin [cytosol] + 0.209684 L-serine [cytosol] + 0.000223 siroheme(8-) [cytosol] + 0.004126 sulfate [cytosol] + 0.006744 spermidine(3+) [cytosol] + 9.8e-05 succinyl-CoA(5-) [cytosol] + 0.000223 (6S)-5,6,7,8-tetrahydrofolate(2-) [cytosol] + 0.000223 thiamine(1+) diphosphate(3-) [cytosol] + 0.246506 L-threonine zwitterion [cytosol] + 0.055234 L-tryptophan zwitterion [cytosol] + 0.133993 L-tyrosine [cytosol] + 5.5e-05 ditrans,polycis-undecaprenyl diphosphate(3-) [cytosol] + 0.140101 UTP(4-) [cytosol] + 0.411184 L-valine zwitterion [cytosol] + 0.000324 zinc(2+) [cytosol] => 75.3772 ADP(3-) [cytosol] + 75.3772 hydron [cytosol] + 75.3732 hydrogenphosphate [cytosol] + 0.749831 diphosphate(3-) [cytosol]